Lactobacillus plantarum IPLA88 (Tjmoutinho/Lactobacillus): beta-Alanine metabolism
Organism: Lactiplantibacillus plantarum IPLA88
4 reactions and 4 genes.
The model file names no subsystems; reactions are grouped by the subsystem or pathway that their identifiers have in BiGG, VMH, KEGG or MetaCyc, so a group may be only a fragment of its pathway.

1. N-Acetyl-beta-alanine amidohydrolase, EC 3.5.1.21
   H2O + N-Acetyl-beta-alanine <=> Acetate + beta-Alanine  (cytosol)
   Genes: 1328309_._5_._peg_._1295

2. 3-aminopropanal:NAD+ oxidoreductase, EC 1.2.1.-, 1.2.1.19, 1.2.1.3
   NADH + 2 H+ + beta-Alanine <=> H2O + NAD + 3-Aminopropanal  (cytosol)
   Genes: 1328309_._5_._peg_._376

3. beta-alanyl-CoA ammonia-lyase (acryloyl-CoA-forming), EC 4.3.1.6
   beta-Alanyl-CoA <=> NH3 + Acrylyl-CoA  (cytosol)
   Genes: 1328309_._5_._peg_._471

4. L-aspartate 1-carboxy-lyase (beta-alanine-forming), EC 4.1.1.11, 4.1.1.15
   L-Aspartate + H+ => CO2 + beta-Alanine  (cytosol)
   Genes: 1328309_._5_._peg_._1677